AGORA2 Staphylococcus epidermidis VCU120: Fatty acid biosynthesis
Organism: Staphylococcus epidermidis VCU120
3 reactions and 3 genes.

- 3-Hydroxy-OPC4-CoA + Nicotinamide adenine dinucleotide <=> 3-Oxo-OPC4-CoA + proton + Nicotinamide adenine dinucleotide - reduced in the cytosol. 3-Hydroxy-OPC4-CoA :NAD+ Oxidoreductase, encoded by EQW00_RS03020 [WP_002438397.1] or SEVCU120_RS06805 or SEVCU120_RS06420.
- 3-Hydroxy-OPC6-CoA + Nicotinamide adenine dinucleotide <=> 3-Oxo-OPC6-CoA + proton + Nicotinamide adenine dinucleotide - reduced in the cytosol. 3-Hydroxy-OPC6-CoA:NAD+ Oxidoreductase, encoded by SEVCU120_RS06420 or SEVCU120_RS06805 or EQW00_RS03020 [WP_002438397.1].
- 3-Hydroxy-OPC8-CoA + Nicotinamide adenine dinucleotide <=> 3-Oxo-OPC8-CoA + proton + Nicotinamide adenine dinucleotide - reduced in the cytosol. 3-Hydroxy-OPC8-CoA:NAD+ Oxidoreductase, encoded by SEVCU120_RS06805 or SEVCU120_RS06420 or EQW00_RS03020 [WP_002438397.1].